mitochondrial NADPH production (yeast) in an organism or community that the file does not name
Subsystem of Andres (Talon-Jost/SynCom), a genome-scale metabolic model of an organism or community that the file does not name. It holds 33 reactions and 51 genes.

1. ATP:NAD+ 2'-phosphotransferase (rxn00077_c0), EC 2.7.1.23
   ATP + NAD => H+ + ADP + NADP  (cytosol)
   Genes: gnl_DSMZ_unitig_0_quiver_consensus_2989235_2990089

2. ATP:NADH 2'-phosphotransferase (rxn00078_c0), EC 2.7.1.86, 2.7.1.96
   ATP + NADH => H+ + ADP + NADPH  (cytosol)
   Genes: gnl_DSMZ_unitig_0_quiver_consensus_2606141_2607127

3. 2,5-dioxopentanoate:NADP+ 5-oxidoreductase (rxn00196_c0), EC 1.2.1.26
   H2O + NADP + 2,5-Dioxopentanoate <=> 2 H+ + 2-Oxoglutarate + NADPH  (cytosol)
   Genes: gnl_DSMZ_unitig_0_quiver_consensus_1266793_1265372 or gnl_DSMZ_unitig_0_quiver_consensus_1271596_1270181 or gnl_DSMZ_unitig_0_quiver_consensus_2336076_2337554 or gnl_DSMZ_unitig_0_quiver_consensus_240730_242166 or gnl_DSMZ_unitig_0_quiver_consensus_2675802_2677316 or gnl_DSMZ_unitig_0_quiver_consensus_3129301_3130752 or gnl_DSMZ_unitig_0_quiver_consensus_3474543_3475964 or gnl_DSMZ_unitig_0_quiver_consensus_3929091_3930542 or gnl_DSMZ_unitig_0_quiver_consensus_398703_397282 or gnl_DSMZ_unitig_0_quiver_consensus_4062040_4060589 or gnl_DSMZ_unitig_0_quiver_consensus_4098407_4096932 or gnl_DSMZ_unitig_0_quiver_consensus_4192410_4190968 or gnl_DSMZ_unitig_0_quiver_consensus_4339104_4340543 or gnl_DSMZ_unitig_0_quiver_consensus_4456530_4457885 or gnl_DSMZ_unitig_0_quiver_consensus_5575875_5574460 or gnl_DSMZ_unitig_0_quiver_consensus_5932850_5931411 or gnl_DSMZ_unitig_0_quiver_consensus_6231957_6233459 or gnl_DSMZ_unitig_0_quiver_consensus_6529508_6530965 or gnl_DSMZ_unitig_0_quiver_consensus_6630116_6631471 or gnl_DSMZ_unitig_0_quiver_consensus_6859512_6858040 or gnl_DSMZ_unitig_0_quiver_consensus_819159_820610 or gnl_DSMZ_unitig_0_quiver_consensus_839521_840966

4. Acetaldehyde:NAD+ oxidoreductase (rxn00506_c0), EC 1.2.1.5
   H2O + NAD + Acetaldehyde => 2 H+ + NADH + Acetate  (cytosol)
   Genes: gnl_DSMZ_unitig_0_quiver_consensus_1266793_1265372 or gnl_DSMZ_unitig_0_quiver_consensus_1271596_1270181 or gnl_DSMZ_unitig_0_quiver_consensus_2336076_2337554 or gnl_DSMZ_unitig_0_quiver_consensus_240730_242166 or gnl_DSMZ_unitig_0_quiver_consensus_2675802_2677316 or gnl_DSMZ_unitig_0_quiver_consensus_3129301_3130752 or gnl_DSMZ_unitig_0_quiver_consensus_3474489_3475952 or gnl_DSMZ_unitig_0_quiver_consensus_3929091_3930542 or gnl_DSMZ_unitig_0_quiver_consensus_398703_397282 or gnl_DSMZ_unitig_0_quiver_consensus_4062040_4060589 or gnl_DSMZ_unitig_0_quiver_consensus_4098407_4096932 or gnl_DSMZ_unitig_0_quiver_consensus_4192410_4190968 or gnl_DSMZ_unitig_0_quiver_consensus_4339104_4340543 or gnl_DSMZ_unitig_0_quiver_consensus_5575875_5574460 or gnl_DSMZ_unitig_0_quiver_consensus_5932850_5931411 or gnl_DSMZ_unitig_0_quiver_consensus_6231957_6233459 or gnl_DSMZ_unitig_0_quiver_consensus_6529508_6530965 or gnl_DSMZ_unitig_0_quiver_consensus_6630116_6631471 or gnl_DSMZ_unitig_0_quiver_consensus_6859512_6858040

5. Acetaldehyde:NADP+ oxidoreductase (rxn00507_c0), EC 1.2.1.5
   H2O + NADP + Acetaldehyde => 2 H+ + NADPH + Acetate  (cytosol)
   Genes: gnl_DSMZ_unitig_0_quiver_consensus_1266793_1265372 or gnl_DSMZ_unitig_0_quiver_consensus_1271596_1270181 or gnl_DSMZ_unitig_0_quiver_consensus_2336076_2337554 or gnl_DSMZ_unitig_0_quiver_consensus_240754_242169 or gnl_DSMZ_unitig_0_quiver_consensus_2675802_2677316 or gnl_DSMZ_unitig_0_quiver_consensus_3129301_3130752 or gnl_DSMZ_unitig_0_quiver_consensus_3474489_3475952 or gnl_DSMZ_unitig_0_quiver_consensus_3808007_3809530 or gnl_DSMZ_unitig_0_quiver_consensus_3929091_3930542 or gnl_DSMZ_unitig_0_quiver_consensus_398703_397282 or gnl_DSMZ_unitig_0_quiver_consensus_4062040_4060589 or gnl_DSMZ_unitig_0_quiver_consensus_4098407_4096932 or gnl_DSMZ_unitig_0_quiver_consensus_4192410_4190968 or gnl_DSMZ_unitig_0_quiver_consensus_4339104_4340543 or gnl_DSMZ_unitig_0_quiver_consensus_5575875_5574460 or gnl_DSMZ_unitig_0_quiver_consensus_5932850_5931411 or gnl_DSMZ_unitig_0_quiver_consensus_6231957_6233459 or gnl_DSMZ_unitig_0_quiver_consensus_6529508_6530965 or gnl_DSMZ_unitig_0_quiver_consensus_6859512_6858040

6. 3-aminopropanal:NAD+ oxidoreductase (rxn00653_c0), EC 1.2.1.19, 1.5.1.35
   2 H+ + NADH + beta-Alanine <=> H2O + NAD + 3-Aminopropanal  (cytosol)
   Genes: gnl_DSMZ_unitig_0_quiver_consensus_1266793_1265372 or gnl_DSMZ_unitig_0_quiver_consensus_1271596_1270181 or gnl_DSMZ_unitig_0_quiver_consensus_2336076_2337554 or gnl_DSMZ_unitig_0_quiver_consensus_240730_242166 or gnl_DSMZ_unitig_0_quiver_consensus_2675802_2677316 or gnl_DSMZ_unitig_0_quiver_consensus_3129301_3130752 or gnl_DSMZ_unitig_0_quiver_consensus_3474489_3475952 or gnl_DSMZ_unitig_0_quiver_consensus_3929091_3930542 or gnl_DSMZ_unitig_0_quiver_consensus_398703_397282 or gnl_DSMZ_unitig_0_quiver_consensus_4062040_4060589 or gnl_DSMZ_unitig_0_quiver_consensus_4098407_4096932 or gnl_DSMZ_unitig_0_quiver_consensus_4192410_4190968 or gnl_DSMZ_unitig_0_quiver_consensus_4339104_4340543 or gnl_DSMZ_unitig_0_quiver_consensus_5575875_5574460 or gnl_DSMZ_unitig_0_quiver_consensus_5932850_5931411 or gnl_DSMZ_unitig_0_quiver_consensus_6231957_6233459 or gnl_DSMZ_unitig_0_quiver_consensus_6529508_6530965 or gnl_DSMZ_unitig_0_quiver_consensus_6630116_6631471 or gnl_DSMZ_unitig_0_quiver_consensus_6859512_6858040

7. D-Glyceraldehyde:NAD+ oxidoreductase (rxn01286_c0), EC 1.2.1.3, 1.1.1.70
   H2O + NAD + D-Glyceraldehyde => 2 H+ + NADH + Glycerate  (cytosol)
   Genes: gnl_DSMZ_unitig_0_quiver_consensus_1266793_1265372 or gnl_DSMZ_unitig_0_quiver_consensus_1271596_1270181 or gnl_DSMZ_unitig_0_quiver_consensus_2336076_2337554 or gnl_DSMZ_unitig_0_quiver_consensus_240730_242166 or gnl_DSMZ_unitig_0_quiver_consensus_2675802_2677316 or gnl_DSMZ_unitig_0_quiver_consensus_3129301_3130752 or gnl_DSMZ_unitig_0_quiver_consensus_3474543_3475964 or gnl_DSMZ_unitig_0_quiver_consensus_3929091_3930542 or gnl_DSMZ_unitig_0_quiver_consensus_398718_397255 or gnl_DSMZ_unitig_0_quiver_consensus_4062040_4060589 or gnl_DSMZ_unitig_0_quiver_consensus_4098407_4096932 or gnl_DSMZ_unitig_0_quiver_consensus_4192410_4190968 or gnl_DSMZ_unitig_0_quiver_consensus_4339104_4340543 or gnl_DSMZ_unitig_0_quiver_consensus_5575875_5574460 or gnl_DSMZ_unitig_0_quiver_consensus_6231957_6233459 or gnl_DSMZ_unitig_0_quiver_consensus_6529508_6530965 or gnl_DSMZ_unitig_0_quiver_consensus_6630116_6631471 or gnl_DSMZ_unitig_0_quiver_consensus_6859512_6858040

8. 4-Aminobutyraldehyde:NAD+ oxidoreductase (rxn01459_c0), EC 1.2.1.3, 1.1.1.70
   H2O + NADP + 4-Aminobutanal => 2 H+ + NADPH + GABA  (cytosol)
   Genes: gnl_DSMZ_unitig_0_quiver_consensus_1266793_1265372 or gnl_DSMZ_unitig_0_quiver_consensus_1271596_1270181 or gnl_DSMZ_unitig_0_quiver_consensus_2336076_2337554 or gnl_DSMZ_unitig_0_quiver_consensus_240730_242166 or gnl_DSMZ_unitig_0_quiver_consensus_2675802_2677316 or gnl_DSMZ_unitig_0_quiver_consensus_3129301_3130752 or gnl_DSMZ_unitig_0_quiver_consensus_3474543_3475964 or gnl_DSMZ_unitig_0_quiver_consensus_3929091_3930542 or gnl_DSMZ_unitig_0_quiver_consensus_398718_397255 or gnl_DSMZ_unitig_0_quiver_consensus_4062040_4060589 or gnl_DSMZ_unitig_0_quiver_consensus_4098407_4096932 or gnl_DSMZ_unitig_0_quiver_consensus_4192410_4190968 or gnl_DSMZ_unitig_0_quiver_consensus_4339104_4340543 or gnl_DSMZ_unitig_0_quiver_consensus_5575875_5574460 or gnl_DSMZ_unitig_0_quiver_consensus_6231957_6233459 or gnl_DSMZ_unitig_0_quiver_consensus_6529508_6530965 or gnl_DSMZ_unitig_0_quiver_consensus_6630116_6631471 or gnl_DSMZ_unitig_0_quiver_consensus_6859512_6858040

9. 4-aminobutanal:NAD+ 1-oxidoreductase (rxn01851_c0), EC 1.2.1.19, 1.5.1.35
   H2O + NAD + 4-Aminobutanal => 2 H+ + NADH + GABA  (cytosol)
   Genes: gnl_DSMZ_unitig_0_quiver_consensus_1266793_1265372 or gnl_DSMZ_unitig_0_quiver_consensus_1271596_1270181 or gnl_DSMZ_unitig_0_quiver_consensus_2336076_2337554 or gnl_DSMZ_unitig_0_quiver_consensus_240730_242166 or gnl_DSMZ_unitig_0_quiver_consensus_2675802_2677316 or gnl_DSMZ_unitig_0_quiver_consensus_3129301_3130752 or gnl_DSMZ_unitig_0_quiver_consensus_3474543_3475964 or gnl_DSMZ_unitig_0_quiver_consensus_3929091_3930542 or gnl_DSMZ_unitig_0_quiver_consensus_398718_397255 or gnl_DSMZ_unitig_0_quiver_consensus_4062040_4060589 or gnl_DSMZ_unitig_0_quiver_consensus_4098407_4096932 or gnl_DSMZ_unitig_0_quiver_consensus_4192410_4190968 or gnl_DSMZ_unitig_0_quiver_consensus_4339104_4340543 or gnl_DSMZ_unitig_0_quiver_consensus_5575875_5574460 or gnl_DSMZ_unitig_0_quiver_consensus_5932829_5931387 or gnl_DSMZ_unitig_0_quiver_consensus_6231957_6233459 or gnl_DSMZ_unitig_0_quiver_consensus_6529508_6530965 or gnl_DSMZ_unitig_0_quiver_consensus_6630116_6631471 or gnl_DSMZ_unitig_0_quiver_consensus_6859512_6858040

10. Indole-3-acetaldehyde:NAD+ oxidoreductase (rxn01937_c0), EC 1.2.1.3, 1.1.1.70
   H2O + NAD + Indoleacetaldehyde <=> 2 H+ + NADH + Indoleacetate  (cytosol)
   Genes: gnl_DSMZ_unitig_0_quiver_consensus_1266793_1265372 or gnl_DSMZ_unitig_0_quiver_consensus_1271596_1270181 or gnl_DSMZ_unitig_0_quiver_consensus_2336076_2337554 or gnl_DSMZ_unitig_0_quiver_consensus_240730_242166 or gnl_DSMZ_unitig_0_quiver_consensus_2675802_2677316 or gnl_DSMZ_unitig_0_quiver_consensus_3129301_3130752 or gnl_DSMZ_unitig_0_quiver_consensus_3474543_3475964 or gnl_DSMZ_unitig_0_quiver_consensus_3929091_3930542 or gnl_DSMZ_unitig_0_quiver_consensus_398718_397255 or gnl_DSMZ_unitig_0_quiver_consensus_4062040_4060589 or gnl_DSMZ_unitig_0_quiver_consensus_4098407_4096932 or gnl_DSMZ_unitig_0_quiver_consensus_4192410_4190968 or gnl_DSMZ_unitig_0_quiver_consensus_4339104_4340543 or gnl_DSMZ_unitig_0_quiver_consensus_5575875_5574460 or gnl_DSMZ_unitig_0_quiver_consensus_6231957_6233459 or gnl_DSMZ_unitig_0_quiver_consensus_6529508_6530965 or gnl_DSMZ_unitig_0_quiver_consensus_6630116_6631471 or gnl_DSMZ_unitig_0_quiver_consensus_6859512_6858040

11. 2-Propyn-1-al:NAD+ oxidoreductase (rxn02106_c0), EC 1.2.1.3, 1.1.1.70
   H2O + NAD + 2-Propyn-1-al <=> 2 H+ + NADH + Propynoate  (cytosol)
   Genes: gnl_DSMZ_unitig_0_quiver_consensus_1266793_1265372 or gnl_DSMZ_unitig_0_quiver_consensus_1271596_1270181 or gnl_DSMZ_unitig_0_quiver_consensus_2336076_2337554 or gnl_DSMZ_unitig_0_quiver_consensus_240730_242166 or gnl_DSMZ_unitig_0_quiver_consensus_2675802_2677316 or gnl_DSMZ_unitig_0_quiver_consensus_3129301_3130752 or gnl_DSMZ_unitig_0_quiver_consensus_3474543_3475964 or gnl_DSMZ_unitig_0_quiver_consensus_3929091_3930542 or gnl_DSMZ_unitig_0_quiver_consensus_398718_397255 or gnl_DSMZ_unitig_0_quiver_consensus_4062040_4060589 or gnl_DSMZ_unitig_0_quiver_consensus_4098407_4096932 or gnl_DSMZ_unitig_0_quiver_consensus_4192410_4190968 or gnl_DSMZ_unitig_0_quiver_consensus_4339104_4340543 or gnl_DSMZ_unitig_0_quiver_consensus_5575875_5574460 or gnl_DSMZ_unitig_0_quiver_consensus_6231957_6233459 or gnl_DSMZ_unitig_0_quiver_consensus_6529508_6530965 or gnl_DSMZ_unitig_0_quiver_consensus_6630116_6631471 or gnl_DSMZ_unitig_0_quiver_consensus_6859512_6858040

12. D-Glucuronolactone:NAD+ oxidoreductase (rxn02122_c0), EC 1.2.1.3, 1.1.1.70
   2 H2O + NAD + Glucurone => 3 H+ + NADH + D-Glucarate  (cytosol)
   Genes: gnl_DSMZ_unitig_0_quiver_consensus_1266793_1265372 or gnl_DSMZ_unitig_0_quiver_consensus_1271596_1270181 or gnl_DSMZ_unitig_0_quiver_consensus_2336076_2337554 or gnl_DSMZ_unitig_0_quiver_consensus_240730_242166 or gnl_DSMZ_unitig_0_quiver_consensus_2675802_2677316 or gnl_DSMZ_unitig_0_quiver_consensus_3129301_3130752 or gnl_DSMZ_unitig_0_quiver_consensus_3474543_3475964 or gnl_DSMZ_unitig_0_quiver_consensus_3929091_3930542 or gnl_DSMZ_unitig_0_quiver_consensus_398718_397255 or gnl_DSMZ_unitig_0_quiver_consensus_4062040_4060589 or gnl_DSMZ_unitig_0_quiver_consensus_4098407_4096932 or gnl_DSMZ_unitig_0_quiver_consensus_4192410_4190968 or gnl_DSMZ_unitig_0_quiver_consensus_4339104_4340543 or gnl_DSMZ_unitig_0_quiver_consensus_5575875_5574460 or gnl_DSMZ_unitig_0_quiver_consensus_6231957_6233459 or gnl_DSMZ_unitig_0_quiver_consensus_6529508_6530965 or gnl_DSMZ_unitig_0_quiver_consensus_6630116_6631471 or gnl_DSMZ_unitig_0_quiver_consensus_6859512_6858040

13. 4-Trimethylammoniobutanal:NAD+ 1-oxidoreductase (rxn02350_c0), EC 1.2.1.47
   H2O + NAD + 4-Trimethylammoniobutanal <=> 2 H+ + NADH + gamma-butyrobetaine  (cytosol)
   Genes: gnl_DSMZ_unitig_0_quiver_consensus_1266793_1265372 or gnl_DSMZ_unitig_0_quiver_consensus_1271599_1270178 or gnl_DSMZ_unitig_0_quiver_consensus_2336076_2337554 or gnl_DSMZ_unitig_0_quiver_consensus_240730_242166 or gnl_DSMZ_unitig_0_quiver_consensus_2675802_2677316 or gnl_DSMZ_unitig_0_quiver_consensus_3129301_3130752 or gnl_DSMZ_unitig_0_quiver_consensus_3474543_3475964 or gnl_DSMZ_unitig_0_quiver_consensus_3929091_3930542 or gnl_DSMZ_unitig_0_quiver_consensus_398703_397282 or gnl_DSMZ_unitig_0_quiver_consensus_4062040_4060589 or gnl_DSMZ_unitig_0_quiver_consensus_4098407_4096932 or gnl_DSMZ_unitig_0_quiver_consensus_4192410_4190968 or gnl_DSMZ_unitig_0_quiver_consensus_4339101_4340543 or gnl_DSMZ_unitig_0_quiver_consensus_4456539_4457882 or gnl_DSMZ_unitig_0_quiver_consensus_5575875_5574460 or gnl_DSMZ_unitig_0_quiver_consensus_5932829_5931387 or gnl_DSMZ_unitig_0_quiver_consensus_6231957_6233459 or gnl_DSMZ_unitig_0_quiver_consensus_6529508_6530965 or gnl_DSMZ_unitig_0_quiver_consensus_6630116_6631471 or gnl_DSMZ_unitig_0_quiver_consensus_6859512_6858040 or gnl_DSMZ_unitig_0_quiver_consensus_839521_840966

14. 3,4-Dihydroxyphenylacetaldehyde:NAD+ oxidoreductase (rxn02364_c0), EC 1.2.1.5
   H2O + NAD + Protocatechuatealdehyde <=> 2 H+ + NADH + Homoprotocatechuate  (cytosol)
   Genes: gnl_DSMZ_unitig_0_quiver_consensus_1266850_1265372 or gnl_DSMZ_unitig_0_quiver_consensus_1271596_1270181 or gnl_DSMZ_unitig_0_quiver_consensus_2336076_2337554 or gnl_DSMZ_unitig_0_quiver_consensus_240730_242166 or gnl_DSMZ_unitig_0_quiver_consensus_2675802_2677316 or gnl_DSMZ_unitig_0_quiver_consensus_3129301_3130752 or gnl_DSMZ_unitig_0_quiver_consensus_3474489_3475952 or gnl_DSMZ_unitig_0_quiver_consensus_3929091_3930542 or gnl_DSMZ_unitig_0_quiver_consensus_398703_397282 or gnl_DSMZ_unitig_0_quiver_consensus_4062040_4060589 or gnl_DSMZ_unitig_0_quiver_consensus_4098407_4096932 or gnl_DSMZ_unitig_0_quiver_consensus_4192410_4190962 or gnl_DSMZ_unitig_0_quiver_consensus_4339104_4340543 or gnl_DSMZ_unitig_0_quiver_consensus_5575875_5574460 or gnl_DSMZ_unitig_0_quiver_consensus_5932829_5931387 or gnl_DSMZ_unitig_0_quiver_consensus_6231957_6233459 or gnl_DSMZ_unitig_0_quiver_consensus_6529499_6530944 or gnl_DSMZ_unitig_0_quiver_consensus_6630116_6631471 or gnl_DSMZ_unitig_0_quiver_consensus_6859512_6858040

15. (S)-Methylmalonate semialdehyde:NAD+ oxidoreductase (rxn02729_c0), EC 1.2.1.3, 1.1.1.70
   H2O + NAD + 3-Oxo-2-methylpropanoate <=> 2 H+ + NADH + Methylmalonate  (cytosol)
   Genes: gnl_DSMZ_unitig_0_quiver_consensus_1266793_1265372 or gnl_DSMZ_unitig_0_quiver_consensus_1271596_1270181 or gnl_DSMZ_unitig_0_quiver_consensus_2336076_2337554 or gnl_DSMZ_unitig_0_quiver_consensus_240730_242166 or gnl_DSMZ_unitig_0_quiver_consensus_2675802_2677316 or gnl_DSMZ_unitig_0_quiver_consensus_3129301_3130752 or gnl_DSMZ_unitig_0_quiver_consensus_3474543_3475964 or gnl_DSMZ_unitig_0_quiver_consensus_3929091_3930542 or gnl_DSMZ_unitig_0_quiver_consensus_398718_397255 or gnl_DSMZ_unitig_0_quiver_consensus_4062040_4060589 or gnl_DSMZ_unitig_0_quiver_consensus_4098407_4096932 or gnl_DSMZ_unitig_0_quiver_consensus_4192410_4190968 or gnl_DSMZ_unitig_0_quiver_consensus_4339104_4340543 or gnl_DSMZ_unitig_0_quiver_consensus_5575875_5574460 or gnl_DSMZ_unitig_0_quiver_consensus_6231957_6233459 or gnl_DSMZ_unitig_0_quiver_consensus_6529508_6530965 or gnl_DSMZ_unitig_0_quiver_consensus_6630116_6631471 or gnl_DSMZ_unitig_0_quiver_consensus_6859512_6858040

16. Imidazole acetaldehyde:NAD+ oxidoreductase (rxn02853_c0), EC 1.2.1.3, 1.1.1.70
   H2O + NAD + Imidazole acetaldehyde <=> 2 H+ + NADH + 4-Imidazoleacetate  (cytosol)
   Genes: gnl_DSMZ_unitig_0_quiver_consensus_1266793_1265372 or gnl_DSMZ_unitig_0_quiver_consensus_1271596_1270181 or gnl_DSMZ_unitig_0_quiver_consensus_2336076_2337554 or gnl_DSMZ_unitig_0_quiver_consensus_240730_242166 or gnl_DSMZ_unitig_0_quiver_consensus_2675802_2677316 or gnl_DSMZ_unitig_0_quiver_consensus_3129301_3130752 or gnl_DSMZ_unitig_0_quiver_consensus_3474543_3475964 or gnl_DSMZ_unitig_0_quiver_consensus_3929091_3930542 or gnl_DSMZ_unitig_0_quiver_consensus_398718_397255 or gnl_DSMZ_unitig_0_quiver_consensus_4062040_4060589 or gnl_DSMZ_unitig_0_quiver_consensus_4098407_4096932 or gnl_DSMZ_unitig_0_quiver_consensus_4192410_4190968 or gnl_DSMZ_unitig_0_quiver_consensus_4339104_4340543 or gnl_DSMZ_unitig_0_quiver_consensus_5575875_5574460 or gnl_DSMZ_unitig_0_quiver_consensus_6231957_6233459 or gnl_DSMZ_unitig_0_quiver_consensus_6529508_6530965 or gnl_DSMZ_unitig_0_quiver_consensus_6630116_6631471 or gnl_DSMZ_unitig_0_quiver_consensus_6859512_6858040

17. 3alpha,7alpha-Dihydroxy-5beta-cholestan-26-al:NAD+ oxidoreductase (rxn03106_c0), EC 1.2.1.3, 1.1.1.70
   H2O + NAD + 3alpha,7alpha-Dihydroxy-5beta-cholestan-26-al <=> 2 H+ + NADH + 3alpha,7alpha-Dihydroxy-5beta-cholestanate  (cytosol)
   Genes: gnl_DSMZ_unitig_0_quiver_consensus_1266793_1265372 or gnl_DSMZ_unitig_0_quiver_consensus_1271596_1270181 or gnl_DSMZ_unitig_0_quiver_consensus_2336076_2337554 or gnl_DSMZ_unitig_0_quiver_consensus_240730_242166 or gnl_DSMZ_unitig_0_quiver_consensus_2675802_2677316 or gnl_DSMZ_unitig_0_quiver_consensus_3129301_3130752 or gnl_DSMZ_unitig_0_quiver_consensus_3474543_3475964 or gnl_DSMZ_unitig_0_quiver_consensus_3929091_3930542 or gnl_DSMZ_unitig_0_quiver_consensus_398718_397255 or gnl_DSMZ_unitig_0_quiver_consensus_4062040_4060589 or gnl_DSMZ_unitig_0_quiver_consensus_4098407_4096932 or gnl_DSMZ_unitig_0_quiver_consensus_4192410_4190968 or gnl_DSMZ_unitig_0_quiver_consensus_4339104_4340543 or gnl_DSMZ_unitig_0_quiver_consensus_5575875_5574460 or gnl_DSMZ_unitig_0_quiver_consensus_6231957_6233459 or gnl_DSMZ_unitig_0_quiver_consensus_6529508_6530965 or gnl_DSMZ_unitig_0_quiver_consensus_6630116_6631471 or gnl_DSMZ_unitig_0_quiver_consensus_6859512_6858040

18. 3,4-Dihydroxymandelaldehyde:NAD+ oxidoreductase (rxn03335_c0), EC 1.2.1.5
   H2O + NAD + 3,4-Dihydroxymandelaldehyde <=> 2 H+ + NADH + Dihydroxymandelic acid  (cytosol)
   Genes: gnl_DSMZ_unitig_0_quiver_consensus_1266793_1265372 or gnl_DSMZ_unitig_0_quiver_consensus_1271596_1270181 or gnl_DSMZ_unitig_0_quiver_consensus_2336076_2337554 or gnl_DSMZ_unitig_0_quiver_consensus_240730_242166 or gnl_DSMZ_unitig_0_quiver_consensus_2675802_2677316 or gnl_DSMZ_unitig_0_quiver_consensus_3129301_3130752 or gnl_DSMZ_unitig_0_quiver_consensus_3474489_3475952 or gnl_DSMZ_unitig_0_quiver_consensus_3929091_3930542 or gnl_DSMZ_unitig_0_quiver_consensus_398703_397282 or gnl_DSMZ_unitig_0_quiver_consensus_4062040_4060589 or gnl_DSMZ_unitig_0_quiver_consensus_4098407_4096932 or gnl_DSMZ_unitig_0_quiver_consensus_4192410_4190968 or gnl_DSMZ_unitig_0_quiver_consensus_4339104_4340543 or gnl_DSMZ_unitig_0_quiver_consensus_5575875_5574460 or gnl_DSMZ_unitig_0_quiver_consensus_5932850_5931411 or gnl_DSMZ_unitig_0_quiver_consensus_6231957_6233459 or gnl_DSMZ_unitig_0_quiver_consensus_6529508_6530965 or gnl_DSMZ_unitig_0_quiver_consensus_6630116_6631471 or gnl_DSMZ_unitig_0_quiver_consensus_6859512_6858040

19. 3-Methoxy-4-hydroxyphenylglycolaldehyde:NAD+ oxidoreductase (rxn03343_c0), EC 1.2.1.5
   H2O + NAD + 3-Methoxy-4-hydroxyphenylglycolaldehyde <=> 2 H+ + NADH + Vanillylmandelic acid  (cytosol)
   Genes: gnl_DSMZ_unitig_0_quiver_consensus_1266793_1265372 or gnl_DSMZ_unitig_0_quiver_consensus_1271596_1270181 or gnl_DSMZ_unitig_0_quiver_consensus_2336076_2337554 or gnl_DSMZ_unitig_0_quiver_consensus_240730_242166 or gnl_DSMZ_unitig_0_quiver_consensus_2675802_2677316 or gnl_DSMZ_unitig_0_quiver_consensus_3129301_3130752 or gnl_DSMZ_unitig_0_quiver_consensus_3474489_3475952 or gnl_DSMZ_unitig_0_quiver_consensus_3929091_3930542 or gnl_DSMZ_unitig_0_quiver_consensus_398703_397282 or gnl_DSMZ_unitig_0_quiver_consensus_4062040_4060589 or gnl_DSMZ_unitig_0_quiver_consensus_4098407_4096932 or gnl_DSMZ_unitig_0_quiver_consensus_4192410_4190968 or gnl_DSMZ_unitig_0_quiver_consensus_4339104_4340543 or gnl_DSMZ_unitig_0_quiver_consensus_5575875_5574460 or gnl_DSMZ_unitig_0_quiver_consensus_5932850_5931411 or gnl_DSMZ_unitig_0_quiver_consensus_6231957_6233459 or gnl_DSMZ_unitig_0_quiver_consensus_6529508_6530965 or gnl_DSMZ_unitig_0_quiver_consensus_6630116_6631471 or gnl_DSMZ_unitig_0_quiver_consensus_6859512_6858040

20. 5-Hydroxyindoleacetaldehyde:NAD+ oxidoreductase (rxn03354_c0), EC 1.2.1.3, 1.1.1.70
   H2O + NAD + 5-Hydroxyindoleacetaldehyde <=> 2 H+ + NADH + 5-Hydroxyindoleacetate  (cytosol)
   Genes: gnl_DSMZ_unitig_0_quiver_consensus_1266793_1265372 or gnl_DSMZ_unitig_0_quiver_consensus_1271596_1270181 or gnl_DSMZ_unitig_0_quiver_consensus_2336076_2337554 or gnl_DSMZ_unitig_0_quiver_consensus_240730_242166 or gnl_DSMZ_unitig_0_quiver_consensus_2675802_2677316 or gnl_DSMZ_unitig_0_quiver_consensus_3129301_3130752 or gnl_DSMZ_unitig_0_quiver_consensus_3474543_3475964 or gnl_DSMZ_unitig_0_quiver_consensus_3929091_3930542 or gnl_DSMZ_unitig_0_quiver_consensus_398718_397255 or gnl_DSMZ_unitig_0_quiver_consensus_4062040_4060589 or gnl_DSMZ_unitig_0_quiver_consensus_4098407_4096932 or gnl_DSMZ_unitig_0_quiver_consensus_4192410_4190968 or gnl_DSMZ_unitig_0_quiver_consensus_4339104_4340543 or gnl_DSMZ_unitig_0_quiver_consensus_5575875_5574460 or gnl_DSMZ_unitig_0_quiver_consensus_6231957_6233459 or gnl_DSMZ_unitig_0_quiver_consensus_6529508_6530965 or gnl_DSMZ_unitig_0_quiver_consensus_6630116_6631471 or gnl_DSMZ_unitig_0_quiver_consensus_6859512_6858040

21. N4-Acetylaminobutanal:NAD+ oxidoreductase (rxn03423_c0), EC 1.2.1.3, 1.1.1.70
   H2O + NAD + N4-Acetylaminobutanal <=> 2 H+ + NADH + 4-Acetamidobutanoate  (cytosol)
   Genes: gnl_DSMZ_unitig_0_quiver_consensus_1266793_1265372 or gnl_DSMZ_unitig_0_quiver_consensus_1271596_1270181 or gnl_DSMZ_unitig_0_quiver_consensus_2336076_2337554 or gnl_DSMZ_unitig_0_quiver_consensus_240730_242166 or gnl_DSMZ_unitig_0_quiver_consensus_2675802_2677316 or gnl_DSMZ_unitig_0_quiver_consensus_3129301_3130752 or gnl_DSMZ_unitig_0_quiver_consensus_3474543_3475964 or gnl_DSMZ_unitig_0_quiver_consensus_3929091_3930542 or gnl_DSMZ_unitig_0_quiver_consensus_398718_397255 or gnl_DSMZ_unitig_0_quiver_consensus_4062040_4060589 or gnl_DSMZ_unitig_0_quiver_consensus_4098407_4096932 or gnl_DSMZ_unitig_0_quiver_consensus_4192410_4190968 or gnl_DSMZ_unitig_0_quiver_consensus_4339104_4340543 or gnl_DSMZ_unitig_0_quiver_consensus_5575875_5574460 or gnl_DSMZ_unitig_0_quiver_consensus_6231957_6233459 or gnl_DSMZ_unitig_0_quiver_consensus_6529508_6530965 or gnl_DSMZ_unitig_0_quiver_consensus_6630116_6631471 or gnl_DSMZ_unitig_0_quiver_consensus_6859512_6858040

22. 6-Oxohexanoate:NADP oxidoreductase (rxn03455_c0), EC 1.2.1.4
   H2O + NADP + 6-Oxohexanoate <=> 2 H+ + NADPH + Adipate  (cytosol)
   Genes: gnl_DSMZ_unitig_0_quiver_consensus_1266793_1265372 or gnl_DSMZ_unitig_0_quiver_consensus_1271596_1270181 or gnl_DSMZ_unitig_0_quiver_consensus_2336076_2337554 or gnl_DSMZ_unitig_0_quiver_consensus_240724_242163 or gnl_DSMZ_unitig_0_quiver_consensus_3129301_3130752 or gnl_DSMZ_unitig_0_quiver_consensus_3474543_3475964 or gnl_DSMZ_unitig_0_quiver_consensus_3808007_3809530 or gnl_DSMZ_unitig_0_quiver_consensus_3929091_3930542 or gnl_DSMZ_unitig_0_quiver_consensus_398718_397255 or gnl_DSMZ_unitig_0_quiver_consensus_4062052_4060640 or gnl_DSMZ_unitig_0_quiver_consensus_4098407_4096932 or gnl_DSMZ_unitig_0_quiver_consensus_4192410_4190968 or gnl_DSMZ_unitig_0_quiver_consensus_4339104_4340543 or gnl_DSMZ_unitig_0_quiver_consensus_4456473_4457885 or gnl_DSMZ_unitig_0_quiver_consensus_5575893_5574448 or gnl_DSMZ_unitig_0_quiver_consensus_5932829_5931387 or gnl_DSMZ_unitig_0_quiver_consensus_6529508_6530965 or gnl_DSMZ_unitig_0_quiver_consensus_6859512_6858040 or gnl_DSMZ_unitig_0_quiver_consensus_839521_840966

23. Chloroacetaldehyde:NAD+ oxidoreductase (rxn03598_c0), EC 1.2.1.3, 1.1.1.70
   H2O + NAD + 2-Chloroethanal <=> 2 H+ + NADH + Chloroacetic acid  (cytosol)
   Genes: gnl_DSMZ_unitig_0_quiver_consensus_1266793_1265372 or gnl_DSMZ_unitig_0_quiver_consensus_1271596_1270181 or gnl_DSMZ_unitig_0_quiver_consensus_2336076_2337554 or gnl_DSMZ_unitig_0_quiver_consensus_240730_242166 or gnl_DSMZ_unitig_0_quiver_consensus_2675802_2677316 or gnl_DSMZ_unitig_0_quiver_consensus_3129301_3130752 or gnl_DSMZ_unitig_0_quiver_consensus_3474543_3475964 or gnl_DSMZ_unitig_0_quiver_consensus_3929091_3930542 or gnl_DSMZ_unitig_0_quiver_consensus_398718_397255 or gnl_DSMZ_unitig_0_quiver_consensus_4062040_4060589 or gnl_DSMZ_unitig_0_quiver_consensus_4098407_4096932 or gnl_DSMZ_unitig_0_quiver_consensus_4192410_4190968 or gnl_DSMZ_unitig_0_quiver_consensus_4339104_4340543 or gnl_DSMZ_unitig_0_quiver_consensus_5575875_5574460 or gnl_DSMZ_unitig_0_quiver_consensus_6231957_6233459 or gnl_DSMZ_unitig_0_quiver_consensus_6529508_6530965 or gnl_DSMZ_unitig_0_quiver_consensus_6630116_6631471 or gnl_DSMZ_unitig_0_quiver_consensus_6859512_6858040

24. Aldehyde:NAD+ oxidoreductase (rxn04234_c0), EC 1.2.1.3, 1.1.1.70
   H2O + NAD + Perillaldehyde <=> 2 H+ + NADH + Perillic acid  (cytosol)
   Genes: gnl_DSMZ_unitig_0_quiver_consensus_1266793_1265372 or gnl_DSMZ_unitig_0_quiver_consensus_1271596_1270181 or gnl_DSMZ_unitig_0_quiver_consensus_2336076_2337554 or gnl_DSMZ_unitig_0_quiver_consensus_240730_242166 or gnl_DSMZ_unitig_0_quiver_consensus_2675802_2677316 or gnl_DSMZ_unitig_0_quiver_consensus_3129301_3130752 or gnl_DSMZ_unitig_0_quiver_consensus_3474543_3475964 or gnl_DSMZ_unitig_0_quiver_consensus_3929091_3930542 or gnl_DSMZ_unitig_0_quiver_consensus_398718_397255 or gnl_DSMZ_unitig_0_quiver_consensus_4062040_4060589 or gnl_DSMZ_unitig_0_quiver_consensus_4098407_4096932 or gnl_DSMZ_unitig_0_quiver_consensus_4192410_4190968 or gnl_DSMZ_unitig_0_quiver_consensus_4339104_4340543 or gnl_DSMZ_unitig_0_quiver_consensus_5575875_5574460 or gnl_DSMZ_unitig_0_quiver_consensus_6231957_6233459 or gnl_DSMZ_unitig_0_quiver_consensus_6529508_6530965 or gnl_DSMZ_unitig_0_quiver_consensus_6630116_6631471 or gnl_DSMZ_unitig_0_quiver_consensus_6859512_6858040

25. NADH:ubiquinone oxidoreductase (rxn06108_c0), EC 1.6.5.9
   H+ + NADH + Q => NAD + QH2  (cytosol)
   Genes: ((gnl_DSMZ_unitig_0_quiver_consensus_410664_409357 or gnl_DSMZ_unitig_0_quiver_consensus_4528295_4529605) and gnl_DSMZ_unitig_0_quiver_consensus_4525238_4525909 and gnl_DSMZ_unitig_0_quiver_consensus_4526029_4527762 and gnl_DSMZ_unitig_0_quiver_consensus_4527786_4528259 and gnl_DSMZ_unitig_0_quiver_consensus_4529774_4532485 and gnl_DSMZ_unitig_0_quiver_consensus_4532485_4533471 and gnl_DSMZ_unitig_0_quiver_consensus_4533516_4534049 and gnl_DSMZ_unitig_0_quiver_consensus_4534872_4536683 and gnl_DSMZ_unitig_0_quiver_consensus_4536765_4538276 and gnl_DSMZ_unitig_0_quiver_consensus_4538389_4539747) or gnl_DSMZ_unitig_0_quiver_consensus_3952856_3951294

26. 1-octanal dehydrogenase (NAD+) (rxn09975_c0), EC 1.2.1.3, 1.1.1.70
   H2O + NAD + octanal <=> 2 H+ + NADH + octanoate  (cytosol)
   Genes: gnl_DSMZ_unitig_0_quiver_consensus_1266793_1265372 or gnl_DSMZ_unitig_0_quiver_consensus_1271596_1270181 or gnl_DSMZ_unitig_0_quiver_consensus_2336076_2337554 or gnl_DSMZ_unitig_0_quiver_consensus_240730_242166 or gnl_DSMZ_unitig_0_quiver_consensus_2675802_2677316 or gnl_DSMZ_unitig_0_quiver_consensus_3129301_3130752 or gnl_DSMZ_unitig_0_quiver_consensus_3474543_3475964 or gnl_DSMZ_unitig_0_quiver_consensus_3929091_3930542 or gnl_DSMZ_unitig_0_quiver_consensus_398718_397255 or gnl_DSMZ_unitig_0_quiver_consensus_4062040_4060589 or gnl_DSMZ_unitig_0_quiver_consensus_4098407_4096932 or gnl_DSMZ_unitig_0_quiver_consensus_4192410_4190968 or gnl_DSMZ_unitig_0_quiver_consensus_4339104_4340543 or gnl_DSMZ_unitig_0_quiver_consensus_5575875_5574460 or gnl_DSMZ_unitig_0_quiver_consensus_6231957_6233459 or gnl_DSMZ_unitig_0_quiver_consensus_6529508_6530965 or gnl_DSMZ_unitig_0_quiver_consensus_6630116_6631471 or gnl_DSMZ_unitig_0_quiver_consensus_6859512_6858040

27. fatty aldehyde dehydrogenase (rxn19124_c0), EC 1.2.1.3, 1.1.1.70
   H2O + NAD + 1-Octanal <=> 2 H+ + NADH + octanoate  (cytosol)
   Genes: gnl_DSMZ_unitig_0_quiver_consensus_1266793_1265372 or gnl_DSMZ_unitig_0_quiver_consensus_1271596_1270181 or gnl_DSMZ_unitig_0_quiver_consensus_2336076_2337554 or gnl_DSMZ_unitig_0_quiver_consensus_240730_242166 or gnl_DSMZ_unitig_0_quiver_consensus_2675802_2677316 or gnl_DSMZ_unitig_0_quiver_consensus_3129301_3130752 or gnl_DSMZ_unitig_0_quiver_consensus_3474543_3475964 or gnl_DSMZ_unitig_0_quiver_consensus_3929091_3930542 or gnl_DSMZ_unitig_0_quiver_consensus_398718_397255 or gnl_DSMZ_unitig_0_quiver_consensus_4062040_4060589 or gnl_DSMZ_unitig_0_quiver_consensus_4098407_4096932 or gnl_DSMZ_unitig_0_quiver_consensus_4192410_4190968 or gnl_DSMZ_unitig_0_quiver_consensus_4339104_4340543 or gnl_DSMZ_unitig_0_quiver_consensus_5575875_5574460 or gnl_DSMZ_unitig_0_quiver_consensus_6231957_6233459 or gnl_DSMZ_unitig_0_quiver_consensus_6529508_6530965 or gnl_DSMZ_unitig_0_quiver_consensus_6630116_6631471 or gnl_DSMZ_unitig_0_quiver_consensus_6859512_6858040

28. NAD kinase (GTP) (rxn10056_c0), EC 2.7.1.23
   NAD + GTP => H+ + NADP + GDP  (cytosol)
   Genes: gnl_DSMZ_unitig_0_quiver_consensus_2989235_2990089

29. NAD kinase (dATP) (rxn10057_c0), EC 2.7.1.23
   NAD + dATP => H+ + NADP + dADP  (cytosol)
   Genes: gnl_DSMZ_unitig_0_quiver_consensus_2989235_2990089

30. NAD kinase (dGTP) (rxn10058_c0), EC 2.7.1.23
   NAD + dGTP => H+ + NADP + dGDP  (cytosol)
   Genes: gnl_DSMZ_unitig_0_quiver_consensus_2989235_2990089

31. NAD kinase (dCTP) (rxn10059_c0), EC 2.7.1.23
   NAD + dCTP => H+ + NADP + dCDP  (cytosol)
   Genes: gnl_DSMZ_unitig_0_quiver_consensus_2989235_2990089

32. NAD kinase (dTTP) (rxn10060_c0), EC 2.7.1.23
   NAD + TTP => H+ + NADP + dTDP  (cytosol)
   Genes: gnl_DSMZ_unitig_0_quiver_consensus_2989235_2990089

33. 3-Butyn-1-al:NAD+ oxidoreductase (rxn33160_c0), EC 1.2.1.3, 1.1.1.70
   H2O + NAD + 3-Butyn-1-al <=> 2 H+ + NADH + 3-Butynoate  (cytosol)
   Genes: gnl_DSMZ_unitig_0_quiver_consensus_1266793_1265372 or gnl_DSMZ_unitig_0_quiver_consensus_1271596_1270181 or gnl_DSMZ_unitig_0_quiver_consensus_2336076_2337554 or gnl_DSMZ_unitig_0_quiver_consensus_240730_242166 or gnl_DSMZ_unitig_0_quiver_consensus_2675802_2677316 or gnl_DSMZ_unitig_0_quiver_consensus_3129301_3130752 or gnl_DSMZ_unitig_0_quiver_consensus_3474543_3475964 or gnl_DSMZ_unitig_0_quiver_consensus_3929091_3930542 or gnl_DSMZ_unitig_0_quiver_consensus_398718_397255 or gnl_DSMZ_unitig_0_quiver_consensus_4062040_4060589 or gnl_DSMZ_unitig_0_quiver_consensus_4098407_4096932 or gnl_DSMZ_unitig_0_quiver_consensus_4192410_4190968 or gnl_DSMZ_unitig_0_quiver_consensus_4339104_4340543 or gnl_DSMZ_unitig_0_quiver_consensus_5575875_5574460 or gnl_DSMZ_unitig_0_quiver_consensus_6231957_6233459 or gnl_DSMZ_unitig_0_quiver_consensus_6529508_6530965 or gnl_DSMZ_unitig_0_quiver_consensus_6630116_6631471 or gnl_DSMZ_unitig_0_quiver_consensus_6859512_6858040